One subsystem of Rickettsia_prowazekii_str._Madrid_E_SEED_model (dengxiao01/model_contorl), a genome-scale metabolic model of Rickettsia prowazekii str. Madrid E: 3 reactions and 2 genes.
The model file names no subsystems; reactions are grouped by the subsystem or pathway that their identifiers have in BiGG, VMH, KEGG or MetaCyc, so a group may be only a fragment of its pathway.

1. mnxr144502c3, EC 6.3.2.17
   (6S)-5,6,7,8-tetrahydrofolate + 2 H(+) + ATP + L-glutamate -> tetrahydrofolyl-poly(glutamic acid) macromolecule + ADP + phosphate  (cytoplasm)
   Genes: peg.513
   MetaNetX MNXR144502

2. mnxr152294c3, EC 1.5.1.34
   (6R)-L-erythro-5,6,7,8-tetrahydrobiopterin + NADP(+) <-> H(+) + (6R)-L-erythro-6,7-dihydrobiopterin + NADPH  (cytoplasm)
   Rhea 32247, 32248; KEGG R01794; MetaNetX MNXR152294

3. mnxr189541c3, EC 3.5.4.16
   2,5-diamino-6-ribosylamino-4(3H)pyrimidinone 5'-triphosphate + H(+) + formate <-> Formamidopyrimidine nucleoside triphosphate + H2O  (cytoplasm)
   Genes: peg.368
   KEGG R05046; MetaNetX MNXR189541

Subsystem: Folate biosynthesis